Path2Models BMID000000141349: Reactions with no subsystem (part 4 of 5)
Organism: Clostridium acetobutylicum DSM 1731
692 reactions and 427 genes.

423. MNXR63796_i, EC 2.3.1.41
   H(+) + a dodecanoyl-[acp] + malonyl-CoA <-> CoA + CO(2) + a 3-oxo-myristoyl-[acp]  (intracellular)
   Genes: MetaCyc_GIVN_3959_MONOMER

424. MNXR63793_i, EC 2.3.1.41
   H(+) + a hexanoyl-[acp] + malonyl-CoA <-> CoA + CO(2) + a 3-oxo-octanoyl-[acp]  (intracellular)
   Genes: MetaCyc_GIVN_3959_MONOMER

425. MNXR24112_i, EC 1.2.4.1
   H(+) + pyruvate + a [pyruvate dehydrogenase E2 protein] N6-lipoyl-L-lysine <-> CO(2) + a [pyruvate dehydrogenase E2 protein] N6-S-acetyldihydrolipoyl-L-lysine  (intracellular)
   Genes: MetaCyc_GIVN_3896_MONOMER

426. MNXR62612_i
   Thiamine diphosphate + a [pyruvate dehydrogenase E2 protein] N6-S-acetyldihydrolipoyl-L-lysine <-> a [pyruvate dehydrogenase E2 protein] N6-lipoyl-L-lysine + 2-Hydroxyethyl-ThPP  (intracellular)
   Genes: MetaCyc_GIVN_3896_MONOMER

427. MNXR24110_i, EC 1.8.1.4
   H(+) + NADH(2-) + a [pyruvate dehydrogenase E2 protein] N6-lipoyl-L-lysine <-> a [pyruvate dehydrogenase E2 protein] N6-dihydrolipoyl-L-lysine + NAD(+)  (intracellular)

428. MNXR24111_i, EC 2.3.1.12
   CoA + a [pyruvate dehydrogenase E2 protein] N6-S-acetyldihydrolipoyl-L-lysine <-> a [pyruvate dehydrogenase E2 protein] N6-dihydrolipoyl-L-lysine + acetyl-CoA(4-)  (intracellular)

429. MNXR22346_i, EC 3.1.2.-
   H2O + 3-[(3aS,4S,5R,7aS)-5-hydroxy-7a-methyl-1-oxo-octahydro-1H-inden-4-yl]-3-oxopropanoyl-CoA <-> H(+) + 3-[(3aS,4S,5R,7aS)-5-hydroxy-7a-methyl-1-oxo-octahydro-1H-indene-4-carboxylate + acetyl-CoA(4-)  (intracellular)

430. MNXR63950_i, EC 2.3.1.16, 2.3.1.n11
   CoA + 3-oxo-5,6-dehydrosuberyl-CoA <-> acetyl-CoA(4-) + 2,3-dehydroadipyl-CoA  (intracellular)
   Genes: MetaCyc_GIVN_2979_MONOMER

431. MNXR63951_i, EC 4.2.1.17
   H2O + 2,3-dehydroadipyl-CoA <-> 3-hydroxyadipyl-CoA  (intracellular)
   Genes: MetaCyc_GIVN_610_MONOMER or MetaCyc_GIVN_2085_MONOMER or MetaCyc_GIVN_2089_MONOMER

432. MNXR63213_i, EC 2.3.1.174
   CoA + 3-oxoadipyl-CoA(5-) <-> acetyl-CoA(4-) + succinyl-CoA  (intracellular)
   Genes: MetaCyc_GIVN_2979_MONOMER

433. MNXR61980_i, EC 2.3.1.46
   CoA + O-succinyl-L-homoserinate(1-) <-> L-homoserine zwitterion + succinyl-CoA  (intracellular)
   Genes: MetaCyc_GIVN_1892_MONOMER

434. MNXR64187_i, EC 6.2.1.5
   ADP + phosphate + succinyl-CoA <-> CoA + succinate(2-) + ATP  (intracellular)

435. acetyl-CoA:phosphinothricin N-acetyltransferase, EC 2.3.1.183
   H(+) + CoA + N-acetylphosphinatothricinate(2-) <-> acetyl-CoA(4-) + phosphinothricin(1-)  (intracellular)
   Genes: MetaCyc_GIVN_915_MONOMER

436. MNXR23952_i, EC 1.3.1.9
   H(+) + NADH(2-) + a trans dodec-2-enoyl-[acp] <-> a dodecanoyl-[acp] + NAD(+)  (intracellular)

437. MNXR23951_i, EC 1.3.1.9
   H(+) + NADH(2-) + a trans-Δ2-decenoyl-[acp] <-> a decanoyl-[acp] + NAD(+)  (intracellular)

438. MNXR23950_i, EC 1.3.1.9
   H(+) + NADH(2-) + a trans oct-2-enoyl-[acp] <-> an octanoyl-[acp] + NAD(+)  (intracellular)

439. MNXR23949_i, EC 1.3.1.9
   H(+) + NADH(2-) + a trans hex-2-enoyl-[acp] <-> a hexanoyl-[acp] + NAD(+)  (intracellular)

440. MNXR23948_i, EC 1.3.1.9
   H(+) + NADH(2-) + a crotonyl-[acp] <-> a butyryl-[acp] + NAD(+)  (intracellular)

441. MNXR5767_i, EC 1.1.1.-, 1.1.1.41
   H(+) + NADH(2-) + oxalatosuccinate(3-) <-> D-threo-isocitrate(3-) + NAD(+)  (intracellular)
   Genes: MetaCyc_GIVN_1033_MONOMER

442. MNXR444_i, EC 4.2.1.3
   H2O + cis-aconitate(3-) <-> D-threo-isocitrate(3-)  (intracellular)
   Genes: MetaCyc_GIVN_1032_MONOMER

443. RXN-14047
   citrate <-> D-threo-isocitrate(3-)  (intracellular)
   Genes: MetaCyc_GIVN_1032_MONOMER

444. MNXR22918_i, EC 1.8.1.4
   H(+) + NADH(2-) + an [apo BCAA dehydrogenase E2 protein] N6-lipoyl-L-lysine <-> an [apo BCAA dehydrogenase E2 protein] N6-dihydrolipoyl-L-lysine + NAD(+)  (intracellular)

445. MNXR19382_i, EC 2.3.1.168
   isobutyryl-CoA + an [apo BCAA dehydrogenase E2 protein] N6-dihydrolipoyl-L-lysine <-> an [apo BCAA dehydrogenase E2 protein] N6-S-[2-methylpropanoyl]dihydrolipoyl-L-lysine + CoA  (intracellular)

446. MNXR61463_i, EC 1.2.4.4
   H(+) + 3-methyl-2-oxobutanoate + an [apo BCAA dehydrogenase E2 protein] N6-lipoyl-L-lysine <-> an [apo BCAA dehydrogenase E2 protein] N6-S-[2-methylpropanoyl]dihydrolipoyl-L-lysine + CO(2)  (intracellular)

447. pyruvate carboxy-lyase (acetaldehyde-forming), EC 4.1.1.1, 4.1.1.7, 4.1.1.72, 4.1.1.74, 4.1.1.82
   H(+) + pyruvate <-> CO(2) + acetaldehyde  (intracellular)

448. MNXR19333_i, EC 1.13.12.16
   nitroethane + dioxygen <-> nitrite + acetaldehyde + MNXM9214_i  (intracellular)
   Genes: MetaCyc_GIVN_3700_MONOMER or MetaCyc_GIVN_3704_MONOMER

449. MNXR24125_i
   H(+) + pyruvate + acetaldehyde <-> acetoin + CO(2)  (intracellular)
   Genes: MetaCyc_GIVN_3896_MONOMER

450. MNXR24604_i
   2 acetaldehyde <-> acetoin  (intracellular)
   Genes: MetaCyc_GIVN_3896_MONOMER

451. 3-methyl-2-oxobutanoate:NAD+ oxidoreductase (CoA-mehtylpropanoylating), EC 1.2.1.25
   CoA + 3-methyl-2-oxobutanoate + NAD(+) <-> NADH(2-) + CO(2) + isobutyryl-CoA  (intracellular)

452. MNXR61462_i, EC 1.2.2.4
   2 H(+) + 2 ferrocytochrome b-561 + CO(2) <-> 2 ferricytochrome b-561 + H2O + carbon monoxide  (intracellular)
   Genes: MetaCyc_GIVN_2575_MONOMER

453. MNXR63219_i
   H(+) + a 2(R)-hydroperoxy fatty acid <-> CO(2) + H2O + fatty aldehyde  (intracellular)

454. MNXR20554_i, EC 1.2.4.4
   (S)-3-methyl-2-oxovalerate + an [apo BCAA dehydrogenase E2 protein] N6-lipoyl-L-lysine <-> [lipoamide acyltransferase] N6-S-[2-methylbutanoyl]dihydrolipoyl-L-lysine + CO(2)  (intracellular)

455. MNXR37192_i, EC 2.3.1.168
   2-methylbutanoyl-CoA + an [apo BCAA dehydrogenase E2 protein] N6-dihydrolipoyl-L-lysine <-> [lipoamide acyltransferase] N6-S-[2-methylbutanoyl]dihydrolipoyl-L-lysine + CoA  (intracellular)

456. (S)-3-methyl-2-oxopentanoate:NAD+ 2-oxidoreductase (CoA-methylbutanoylating), EC 1.2.1.-, 1.2.1.25
   CoA + (S)-3-methyl-2-oxovalerate + NAD(+) <-> NADH(2-) + CO(2) + 2-methylbutanoyl-CoA  (intracellular)

457. MNXR36760_i, EC 1.3.8.5
   an oxidized electron-transfer flavoprotein + 2-methylbutanoyl-CoA <-> a reduced electron-transfer flavoprotein + 2-methylbut-2-enoyl-CoA  (intracellular)

458. MNXR20180_i, EC 1.3.8.1
   crotonoyl-CoA(4-) + a reduced electron-transfer flavoprotein <-> an oxidized electron-transfer flavoprotein + butanoyl-CoA  (intracellular)
   Genes: MetaCyc_GIVN_2812_MONOMER

459. MNXR64201_i, EC 4.2.1.17
   H2O + 2-methylbut-2-enoyl-CoA <-> 2-methyl-3-hydroxybutyryl-CoA  (intracellular)
   Genes: MetaCyc_GIVN_610_MONOMER or MetaCyc_GIVN_2085_MONOMER or MetaCyc_GIVN_2089_MONOMER

460. MNXR61443_i, EC 1.1.1.178
   H(+) + NADH(2-) + 2-methylacetoacetyl-CoA(4-) <-> 2-methyl-3-hydroxybutyryl-CoA + NAD(+)  (intracellular)
   Genes: MetaCyc_GIVN_3698_MONOMER

461. MNXR4977_i, EC 1.1.1.58
   H(+) + NADH(2-) + D-tagaturonate <-> D-altronate + NAD(+)  (intracellular)
   Genes: MetaCyc_GIVN_750_MONOMER or MetaCyc_GIVN_3135_MONOMER

462. fluoroacetaldehyde:NAD+ oxidoreductase, EC 1.2.1.69
   H2O + fluoroacetaldehyde + NAD(+) <-> 2 H(+) + NADH(2-) + fluoroacetate  (intracellular)

463. MNXR22349_i
   NADH(2-) + H2O <-> (6R)-6beta-hydroxy-1,4,5,6-tetrahydronicotinamide adenine dinucleotide  (intracellular)

464. MNXR22348_i
   NADH(2-) + H2O <-> (6S)-6beta-hydroxy-1,4,5,6-tetrahydronicotinamide adenine dinucleotide  (intracellular)

465. MNXR61479_i, EC 1.2.7.2
   CO(2) + reduced ferredoxin + propanoyl-CoA <-> CoA + 2-oxobutanoate + oxidized ferredoxin  (intracellular)
   Genes: MetaCyc_GIVN_2536_MONOMER

466. MNXR20389_i, EC 1.4.4.2
   glycine + a [glycine-cleavage complex H protein] N6-lipoyl-L-lysine <-> a [glycine-cleavage complex H protein] N6-aminomethyldihydrolipoyl-L-lysine + CO(2)  (intracellular)

467. MNXR62024_i, EC 1.3.8.-
   H(+) + isobutyryl-CoA + FAD <-> H(+) + FADH2 + methylacrylyl-CoA  (intracellular)
   Genes: MetaCyc_GIVN_2812_MONOMER

468. MNXR62029_i, EC 4.2.1.17
   H2O + methylacrylyl-CoA <-> 3-hydroxy-2-methylpropanoyl-CoA(4-)  (intracellular)
   Genes: MetaCyc_GIVN_610_MONOMER or MetaCyc_GIVN_2085_MONOMER or MetaCyc_GIVN_2089_MONOMER

469. 3-Hydroxy-2-methylpropanoyl-CoA hydrolase, EC 3.1.2.4
   H(+) + CoA + 3-hydroxy-2-isobutyrate <-> 3-hydroxy-2-methylpropanoyl-CoA(4-) + H2O  (intracellular)
   Genes: MetaCyc_GIVN_2089_MONOMER

470. fluoroacetaldehyde:L-threonine aldehydetransferase, EC 2.2.1.8
   4-fluoro-L-threonine zwitterion + acetaldehyde <-> L-threonine zwitterion + fluoroacetaldehyde  (intracellular)

471. MNXR24226_i
   H(+) + NH4(+) <-> NH4(+)  (intracellular)

472. MNXR62931_i, EC 1.4.3.19
   H(+) + 2-iminoacetate + H2O <-> NH4(+) + glyoxylate  (intracellular)

473. Phosphoenolpyruvate:glycerone phosphotransferase, EC 2.7.1.121
   pyruvate + glycerone phosphate <-> glycerone + phosphoenolpyruvate  (intracellular)
   Genes: MetaCyc_GIVN_3193_MONOMER

474. MNXR6776_i, EC 4.1.1.31
   oxaloacetate + phosphate <-> bicarbonate + phosphoenolpyruvate  (intracellular)

475. MNXR22557_i
   pyruvate + hydroxylamine <-> H2O + pyruvate oxime  (intracellular)

476. MNXR63596_i, EC 1.8.4.11
   thioredoxin + a protein-L-methionine-(S)-S-oxide <-> thioredoxin disulfide + H2O + L-methionine zwitterion  (intracellular)
   Genes: MetaCyc_GIVN_98_MONOMER

477. MNXR61744_i, EC 3.4.11.18
   H2O + a protein with N-terminal methionine <-> L-methionine zwitterion + a peptide  (intracellular)
   Genes: MetaCyc_GIVN_3217_MONOMER

478. MNXR61807_i, EC 3.4.24.-, 3.4.24.55, 3.4.24.76, 3.4.24.77
   H2O + protein polypeptide chain <-> a peptide  (intracellular)
   Genes: MetaCyc_GIVN_802_MONOMER or MetaCyc_GIVN_3080_MONOMER

479. MNXR61783_i, EC 3.4.21.83, 3.4.24.16, 3.4.24.70
   oligopeptide <-> a peptide  (intracellular)
   Genes: MetaCyc_GIVN_802_MONOMER or MetaCyc_GIVN_3080_MONOMER

480. MNXR61742_i, EC 3.4.11.15, 3.4.11.20, 3.4.11.21, 3.4.11.3, 3.4.11.6, 3.4.18.1, 3.4.21.-, 3.4.21.1, 3.4.21.10, 3.4.21.100, 3.4.21.102, 3.4.21.103, 3.4.21.106, 3.4.21.107, 3.4.21.108, 3.4.21.109, 3.4.21.112, 3.4.21.117, 3.4.21.118, 3.4.21.12, 3.4.21.19, 3.4.21.2, 3.4.21.20, 3.4.21.25, 3.4.21.26, 3.4.21.3, 3.4.21.34, 3.4.21.35, 3.4.21.36, 3.4.21.37, 3.4.21.39, 3.4.21.4, 3.4.21.48, 3.4.21.49, 3.4.21.50, 3.4.21.53, 3.4.21.57, 3.4.21.59, 3.4.21.61, 3.4.21.62, 3.4.21.63, 3.4.21.64, 3.4.21.65, 3.4.21.66, 3.4.21.67, 3.4.21.70, 3.4.21.71, 3.4.21.76, 3.4.21.78, 3.4.21.79, 3.4.21.80, 3.4.21.81, 3.4.21.82, 3.4.21.90, 3.4.21.91, 3.4.21.92, 3.4.21.93, 3.4.21.94, 3.4.21.96, 3.4.21.97, 3.4.21.99, 3.4.22.1, 3.4.22.10, 3.4.22.15, 3.4.22.16, 3.4.22.2, 3.4.22.25, 3.4.22.27, 3.4.22.3, 3.4.22.30, 3.4.22.31, 3.4.22.32, 3.4.22.33, 3.4.22.34, 3.4.22.35, 3.4.22.37, 3.4.22.38, 3.4.22.39, 3.4.22.41, 3.4.22.42, 3.4.22.43, 3.4.22.44, 3.4.22.46, 3.4.22.47, 3.4.22.48, 3.4.22.50, 3.4.22.51, 3.4.22.52, 3.4.22.6, 3.4.22.67, 3.4.22.7, 3.4.22.8, 3.4.23.1, 3.4.23.12, 3.4.23.16, 3.4.23.18, 3.4.23.19, 3.4.23.2, 3.4.23.20, 3.4.23.21, 3.4.23.22, 3.4.23.23, 3.4.23.24, 3.4.23.25, 3.4.23.26, 3.4.23.28, 3.4.23.29, 3.4.23.3, 3.4.23.30, 3.4.23.31, 3.4.23.32, 3.4.23.34, 3.4.23.40, 3.4.23.41, 3.4.23.42, 3.4.23.44, 3.4.23.47, 3.4.23.49, 3.4.23.5, 3.4.24.1, 3.4.24.11, 3.4.24.12, 3.4.24.15, 3.4.24.17, 3.4.24.18, 3.4.24.20, 3.4.24.21, 3.4.24.22, 3.4.24.23, 3.4.24.24, 3.4.24.25, 3.4.24.26, 3.4.24.27, 3.4.24.28, 3.4.24.29, 3.4.24.30, 3.4.24.31, 3.4.24.33, 3.4.24.34, 3.4.24.35, 3.4.24.36, 3.4.24.37, 3.4.24.38, 3.4.24.39, 3.4.24.40, 3.4.24.41, 3.4.24.42, 3.4.24.43, 3.4.24.44, 3.4.24.45, 3.4.24.46, 3.4.24.47, 3.4.24.48, 3.4.24.49, 3.4.24.50, 3.4.24.51, 3.4.24.52, 3.4.24.53, 3.4.24.54, 3.4.24.6, 3.4.24.60, 3.4.24.61, 3.4.24.62, 3.4.24.63, 3.4.24.65, 3.4.24.66, 3.4.24.67, 3.4.24.69, 3.4.24.72, 3.4.24.73, 3.4.24.74, 3.4.24.78, 3.4.24.81, 3.4.24.83, 3.4.24.85, 3.4.25.1, 5.3.4.1
   protein polypeptide chain <-> a peptide  (intracellular)
   Genes: MetaCyc_GIVN_802_MONOMER or MetaCyc_GIVN_3080_MONOMER or MetaCyc_GIVN_3568_MONOMER or MetaCyc_GIVN_1319_MONOMER or MetaCyc_GIVN_1878_MONOMER or MetaCyc_GIVN_3337_MONOMER

481. MNXR61752_i, EC 3.4.14.1
   dipeptide <-> a peptide  (intracellular)
   Genes: MetaCyc_GIVN_3522_MONOMER

482. MNXR61801_i, EC 3.4.23.43
   a cleaved type IV prepillin + a peptide <-> a type IV prepillin  (intracellular)
   Genes: MetaCyc_GIVN_2174_MONOMER

483. MNXR61739_i, EC 3.4.11.1, 3.4.11.14, 3.4.11.16, 3.4.11.9, 3.4.16.5, 3.4.17.1, 3.4.17.18, 3.4.17.19
   H2O + a peptide <-> an L-amino acid + a peptide  (intracellular)
   Genes: MetaCyc_GIVN_241_MONOMER or MetaCyc_GIVN_242_MONOMER or MetaCyc_GIVN_243_MONOMER or MetaCyc_GIVN_661_MONOMER or MetaCyc_GIVN_744_MONOMER or MetaCyc_GIVN_1154_MONOMER or MetaCyc_GIVN_2167_MONOMER or MetaCyc_GIVN_2266_MONOMER or MetaCyc_GIVN_2945_MONOMER or MetaCyc_GIVN_3629_MONOMER

484. MNXR61746_i, EC 3.4.11.4
   H2O + tripeptide <-> an L-amino acid + dipeptide  (intracellular)
   Genes: MetaCyc_GIVN_526_MONOMER

485. MNXR61741_i, EC 3.4.11.-, 3.4.11.13, 3.4.11.22, 3.4.11.23
   H2O + protein polypeptide chain <-> an L-amino acid + a peptide  (intracellular)
   Genes: MetaCyc_GIVN_241_MONOMER or MetaCyc_GIVN_242_MONOMER or MetaCyc_GIVN_243_MONOMER or MetaCyc_GIVN_661_MONOMER or MetaCyc_GIVN_744_MONOMER or MetaCyc_GIVN_1154_MONOMER or MetaCyc_GIVN_2167_MONOMER or MetaCyc_GIVN_2266_MONOMER or MetaCyc_GIVN_2945_MONOMER or MetaCyc_GIVN_3629_MONOMER

486. MNXR61786_i, EC 3.4.21.89
   H2O + a peptide with a leader sequence <-> a leader sequence + a peptide  (intracellular)
   Genes: MetaCyc_GIVN_1827_MONOMER or MetaCyc_GIVN_2724_MONOMER or MetaCyc_GIVN_2885_MONOMER

487. MNXR49443_i
   dipeptide <-> a small peptide  (intracellular)
   Genes: MetaCyc_GIVN_3522_MONOMER

488. 2'-Deoxyribonucleoside diphosphate:oxidized-thioredoxin 2'-oxidoreductase, EC 1.17.4.1
   thioredoxin + ribonucleoside diphosphate <-> thioredoxin disulfide + H2O + 2'-deoxyribonucleoside diphosphate  (intracellular)
   Genes: MetaCyc_GIVN_3395_MONOMER or MetaCyc_GIVN_3396_MONOMER

489. MNXR64198_i
   thioredoxin <-> thioredoxin disulfide + 2 e(-)  (intracellular)

490. MNXR20243_i, EC 2.5.1.-
   O-phosphonato-L-homoserine(2-) + L-cysteine zwitterion <-> L-cystathionine dizwitterion + phosphate  (intracellular)
   Genes: MetaCyc_GIVN_439_MONOMER or MetaCyc_GIVN_987_MONOMER

491. MNXR21031_i
   (5-hydroxyindol-3-yl)acetaldehyde + L-cysteine zwitterion <-> 5-hydroxyindole thiazolidine carboxylate + H2O  (intracellular)

492. MNXR23192_i
   H(+) + HSO(3)(-) <-> HSO(3)(-)  (intracellular)

493. MNXR19949_i, EC 3.5.1.27
   an N-formyl-L-methionyl-tRNAmet + H2O <-> a L-methionylaminoacyl-tRNA + formate  (intracellular)
   Genes: MetaCyc_GIVN_2551_MONOMER

494. MNXR37935_i, EC 6.3.2.17
   a 5,10-methylene-tetrahydrofolate + ATP + L-glutamate <-> a 5,10-methylene-tetrahydrofolate + ADP + phosphate  (intracellular)
   Genes: MetaCyc_GIVN_2475_MONOMER

495. MNXR37110_i, EC 6.3.2.17
   ATP + an N10-formyl-tetrahydrofolate + L-glutamate <-> ADP + an N10-formyl-tetrahydrofolate + phosphate  (intracellular)
   Genes: MetaCyc_GIVN_2475_MONOMER

496. MNXR22733_i, EC 3.5.4.9
   5,10-methenyl-tetrahydropteroyl-[γ-Glu](n) + H2O <-> an N10-formyl-tetrahydrofolate  (intracellular)
   Genes: MetaCyc_GIVN_2382_MONOMER

497. MNXR22261_i, EC 1.4.3.19
   H(+) + 2-iminoacetate + hydrogen peroxide <-> glycine + dioxygen  (intracellular)

498. L-threo-3-Phenylserine benzaldehyde-lyase (glycine-forming), EC 4.1.2.26
   glycine + benzaldehyde <-> L-threo-3-phenylserine zwitterion  (intracellular)
   Genes: MetaCyc_GIVN_3541_MONOMER

499. MNXR22215_i
   2 Fe(2+) + 2 dioxygen <-> 2 Fe(3+) + 2 superoxide  (intracellular)

500. MNXR62621_i
   H(+) + Fe(2+) + hydrogen peroxide <-> Fe(3+) + H2O + hydroxyl  (intracellular)

501. MNXR62371_i
   H(+) + 8-oxo-GTP <-> GTP + hydroxyl  (intracellular)

502. MNXR62372_i
   H(+) + 8-oxo-dGTP <-> dGTP(3-) + hydroxyl  (intracellular)

503. rubredoxin:superoxide oxidoreductase, EC 1.15.1.2
   2 H(+) + superoxide + a reduced rubredoxin <-> hydrogen peroxide + an oxidized rubredoxin  (intracellular)
   Genes: MetaCyc_GIVN_2527_MONOMER

504. MNXR63889_i
   H(+) + ADP + 3-(3-sn-phosphatidyl)-sn-glycerol 1-phosphate <-> ATP + sn-glycerol 3-phosphate(2-)  (intracellular)
   Genes: MetaCyc_GIVN_734_MONOMER

505. MNXR63856_i
   sn-glycerol 1-phosphate(2-) + a diacylglycerol prolipoprotein <-> a prolipoprotein + sn-glycerol 3-phosphate(2-)  (intracellular)
   Genes: MetaCyc_GIVN_379_MONOMER

506. MNXR61799_i, EC 3.4.23.36
   a prolipoprotein + H2O <-> a cleaved lipoprotein signal peptide + lipoprotein  (intracellular)
   Genes: MetaCyc_GIVN_348_MONOMER or MetaCyc_GIVN_2885_MONOMER

507. RXN-13805
   hexadecanedioyl-CoA: C37H60N7O19P3S + sn-glycerol 3-phosphate(2-) <-> CoA + 1-C16:0-DCA-2-LPA: C19H35O9P  (intracellular)
   Genes: MetaCyc_GIVN_1813_MONOMER

508. MNXR62064_i, EC 2.7.8.20
   an MDO-6-(glycerophospho)-D-glucose + 1,2-diacyl-sn-glycerol <-> an MDO-O-glucose + sn-glycerol 3-phosphate(2-)  (intracellular)
   Genes: MetaCyc_GIVN_2903_MONOMER

509. MNXR20623_i, EC 2.7.8.21
   an MDO-6-(glycerophospho)-D-glucose + an MDO-O-glucose <-> an MDO-6-(glycerophospho)-D-glucose + an MDO-O-glucose  (intracellular)
   Genes: MetaCyc_GIVN_2903_MONOMER

510. MNXR61965_i, EC 5.3.1.12
   keto-D-fructuronate <-> D-glucuronate  (intracellular)
   Genes: MetaCyc_GIVN_747_MONOMER

511. MNXR22800_i
   2 a biotinylated [BCCP monomer] <-> a biotinylated [BCCP dimer]  (intracellular)

512. citrate hydroxymutase, EC 4.2.1.3
   isocitrate(3-) <-> citrate  (intracellular)
   Genes: SMB_RS05115

513. 3-isopropylmalate dehydratase, EC 4.2.1.33
   (2S)-2-isopropylmalate(2-) <-> (2R,3S)-3-isopropylmalate(2-)  (intracellular)
   Genes: leuC or leuD or MetaCyc_GIVN_3280_MONOMER or MetaCyc_GIVN_3281_MONOMER

514. MNXR61689_i, EC 3.2.1.14
   H2O + chitin <-> chitodextrin  (intracellular)
   Genes: MetaCyc_GIVN_1625_MONOMER

515. MNXR62644_i, EC 3.2.1.14
   H2O + chitodextrin <-> beta-D-GlcpNAc-(1->4)-beta-D-GlcpNAc-(1->4)-beta-D-GlcpNAc  (intracellular)
   Genes: MetaCyc_GIVN_1625_MONOMER

516. MNXR62643_i, EC 3.2.1.14
   H2O + chitodextrin <-> N,N'-diacetylchitobiose  (intracellular)
   Genes: MetaCyc_GIVN_1625_MONOMER

517. MNXR37580_i, EC 3.2.1.-
   H2O + chitin <-> N,N'-diacetylchitobiose  (intracellular)
   Genes: MetaCyc_GIVN_1625_MONOMER

518. MNXR62124_i
   (S)-4,5-dihydroxypentane-2,3-dione <-> (2R,4S)-2-methyl-2,4-dihydroxydihydrofuran-3-one  (intracellular)

519. MNXR62125_i
   H2O + (2R,4S)-2-methyl-2,4-dihydroxydihydrofuran-3-one <-> (2R,4S)-2-methyltetrahydrofuran-2,3,3,4-tetrol  (intracellular)

520. MNXR21943_i
   H2O + (9Z,12Z)-15,16-epoxyoctadeca-9,12-dienoate <-> (9Z,12Z)-15,16-dihydroxyoctadeca-9,12-dienoate  (intracellular)
   Genes: MetaCyc_GIVN_775_MONOMER

521. MNXR20373_i, EC 2.7.1.6
   H(+) + alpha-D-galactose 1-phosphate(2-) + ADP <-> ATP + alpha-D-galactose  (intracellular)
   Genes: MetaCyc_GIVN_3065_MONOMER

522. MNXR8754_i, EC 5.1.3.3, 5.1.3.-
   beta-D-galactose <-> alpha-D-galactose  (intracellular)
   Genes: MetaCyc_GIVN_1417_MONOMER

523. MNXR37417_i, EC 2.7.1.4
   H(+) + ADP + beta-D-fructofuranose 6-phosphate(2-) <-> keto-D-fructose + ATP  (intracellular)
   Genes: MetaCyc_GIVN_474_MONOMER or MetaCyc_GIVN_1592_MONOMER

524. MNXR36884_i, EC 3.2.1.154
   fructan + H2O <-> fructan + keto-D-fructose  (intracellular)
   Genes: MetaCyc_GIVN_1532_MONOMER or MetaCyc_GIVN_1840_MONOMER

525. MNXR37171_i, EC 2.4.1.10
   beta-D-glucose + fructan <-> fructan + sucrose  (intracellular)
   Genes: MetaCyc_GIVN_1839_MONOMER or MetaCyc_GIVN_1841_MONOMER

526. MNXR61719_i, EC 3.2.1.65
   fructan + H2O <-> a fructooligosaccharide  (intracellular)
   Genes: MetaCyc_GIVN_1532_MONOMER or MetaCyc_GIVN_1840_MONOMER

527. MNXR63191_i, EC 2.4.1.10
   beta-D-glucose + 6-kestotriose <-> 2 sucrose  (intracellular)
   Genes: MetaCyc_GIVN_1839_MONOMER or MetaCyc_GIVN_1841_MONOMER

528. MNXR63192_i, EC 2.4.1.10
   beta-D-glucose + 1,6-kestotetraose <-> sucrose + 1(F)-beta-D-fructosylsucrose  (intracellular)
   Genes: MetaCyc_GIVN_1839_MONOMER or MetaCyc_GIVN_1841_MONOMER

529. MNXR63190_i, EC 2.4.1.-
   sucrose + 1(F)-beta-D-fructosylsucrose <-> sucrose + 6G-kestotriose  (intracellular)

530. MNXR63685_i, EC 2.4.1.10
   sucrose + 6-kestotriose <-> 6,6-kestotetraose + beta-D-glucose  (intracellular)
   Genes: MetaCyc_GIVN_1839_MONOMER or MetaCyc_GIVN_1841_MONOMER

531. MNXR37183_i, EC 2.4.1.8
   beta-D-glucose + beta-D-glucose 1-phosphate(2-) <-> beta-maltose + phosphate  (intracellular)
   Genes: MetaCyc_GIVN_2786_MONOMER

532. MNXR61672_i, EC 3.2.1.1
   starch + H2O <-> glucose + beta-maltose  (intracellular)
   Genes: MetaCyc_GIVN_4038_MONOMER

533. MNXR62565_i, EC 3.2.1.-
   starch + H2O <-> D-glucopyranose + linear maltodextrin + beta-maltose  (intracellular)
   Genes: MetaCyc_GIVN_4038_MONOMER

534. MNXR61690_i, EC 3.2.1.141
   alpha,alpha-trehalose + linear maltodextrin <-> a maltooligosyl-trehalose  (intracellular)
   Genes: MetaCyc_GIVN_4038_MONOMER

535. MNXR61837_i, EC 5.4.99.15
   linear maltodextrin <-> a maltooligosyl-trehalose  (intracellular)

536. MNXR63227_i, EC 3.2.1.68
   H2O + glycogen <-> linear maltodextrin  (intracellular)
   Genes: MetaCyc_GIVN_2780_MONOMER

537. 1,4-alpha-D-Glucan:orthophosphate alpha-D-glucosyltransferase, EC 2.4.1.1
   linear maltodextrin + phosphate <-> linear maltodextrin + alpha-D-glucose 1-phosphate(2-)  (intracellular)
   Genes: MetaCyc_GIVN_914_MONOMER or MetaCyc_GIVN_1152_MONOMER or MetaCyc_GIVN_1731_MONOMER

538. MNXR37313_i
   beta-D-glucose 1-phosphate(2-) <-> alpha-D-glucose 1-phosphate(2-)  (intracellular)

539. MNXR63885_i, EC 2.4.1.1
   phosphate + alpha-D-glucose <-> alpha-D-glucose 1-phosphate(2-) + alpha-D-glucose  (intracellular)
   Genes: MetaCyc_GIVN_914_MONOMER or MetaCyc_GIVN_1152_MONOMER or MetaCyc_GIVN_1731_MONOMER

540. MNXR61550_i, EC 2.4.1.19
   cyclomaltodextrin <-> alpha-D-glucose  (intracellular)
   Genes: MetaCyc_GIVN_2311_MONOMER

541. MNXR61972_i, EC 2.4.1.21
   ADP + alpha-D-glucose <-> ADP-D-glucose + alpha-D-glucose  (intracellular)
   Genes: MetaCyc_GIVN_2310_MONOMER

542. MNXR61970_i, EC 2.4.1.18
   alpha-D-glucose <-> glycogen  (intracellular)
   Genes: MetaCyc_GIVN_2491_MONOMER

543. MNXR37145_i, EC 2.4.1.1
   alpha-maltotetraose + alpha-D-glucose 1-phosphate(2-) <-> glycogen + phosphate  (intracellular)
   Genes: MetaCyc_GIVN_914_MONOMER or MetaCyc_GIVN_1152_MONOMER or MetaCyc_GIVN_1731_MONOMER

544. MNXR61973_i, EC 2.4.1.1
   limit dextrin + alpha-D-glucose 1-phosphate(2-) <-> glycogen + phosphate  (intracellular)
   Genes: MetaCyc_GIVN_914_MONOMER or MetaCyc_GIVN_1152_MONOMER or MetaCyc_GIVN_1731_MONOMER

545. MNXR19760_i, EC 3.2.1.3
   H2O + glycogen <-> beta-D-glucose + glycogen  (intracellular)
   Genes: MetaCyc_GIVN_2911_MONOMER

546. MNXR61839_i, EC 3.2.1.86
   H2O + 6-phosphonato-beta-D-glucosyl-(1->4)-D-glucose(2-) <-> beta-D-glucose + beta-D-glucose 6-phosphate(2-)  (intracellular)
   Genes: MetaCyc_GIVN_799_MONOMER or MetaCyc_GIVN_1478_MONOMER

547. MNXR19791_i, EC 3.2.1.74
   beta-D-glucose + a 1,4-β-D-glucan <-> a 1,4-β-D-glucan  (intracellular)
   Genes: MetaCyc_GIVN_3882_MONOMER or MetaCyc_GIVN_434_MONOMER or MetaCyc_GIVN_1068_MONOMER or MetaCyc_GIVN_1138_MONOMER or MetaCyc_GIVN_1147_MONOMER or MetaCyc_GIVN_1475_MONOMER

548. MNXR63102_i, EC 3.2.1.21
   H2O + (R)-4-hydroxymandelonitrile beta-D-glucoside <-> beta-D-glucose + hydrogen cyanide + 4-hydroxybenzaldehyde  (intracellular)
   Genes: MetaCyc_GIVN_3882_MONOMER or MetaCyc_GIVN_434_MONOMER or MetaCyc_GIVN_1068_MONOMER or MetaCyc_GIVN_1138_MONOMER or MetaCyc_GIVN_1147_MONOMER or MetaCyc_GIVN_1475_MONOMER

549. MNXR23025_i, EC 3.2.1.21
   H2O + cis-beta-D-glucosyl-2-hydroxycinnamate <-> beta-D-glucose + cis-2-coumarate  (intracellular)
   Genes: MetaCyc_GIVN_3882_MONOMER or MetaCyc_GIVN_434_MONOMER or MetaCyc_GIVN_1068_MONOMER or MetaCyc_GIVN_1138_MONOMER or MetaCyc_GIVN_1147_MONOMER or MetaCyc_GIVN_1475_MONOMER

550. MNXR63103_i, EC 3.2.1.21
   H2O + linustatin <-> beta-D-glucose + linamarin  (intracellular)
   Genes: MetaCyc_GIVN_3882_MONOMER or MetaCyc_GIVN_434_MONOMER or MetaCyc_GIVN_1068_MONOMER or MetaCyc_GIVN_1138_MONOMER or MetaCyc_GIVN_1147_MONOMER or MetaCyc_GIVN_1475_MONOMER

551. cellobiose glucohydrolase, EC 3.2.1.108, 3.2.1.21, 3.2.1.74
   2 beta-D-glucose <-> beta-cellobiose + H2O  (intracellular)
   Genes: MetaCyc_GIVN_3882_MONOMER or MetaCyc_GIVN_434_MONOMER or MetaCyc_GIVN_1068_MONOMER or MetaCyc_GIVN_1138_MONOMER or MetaCyc_GIVN_1147_MONOMER or MetaCyc_GIVN_1475_MONOMER

552. MNXR63104_i, EC 3.2.1.21
   H2O + neolinustatin <-> beta-D-glucose + lotaustralin  (intracellular)
   Genes: MetaCyc_GIVN_3882_MONOMER or MetaCyc_GIVN_434_MONOMER or MetaCyc_GIVN_1068_MONOMER or MetaCyc_GIVN_1138_MONOMER or MetaCyc_GIVN_1147_MONOMER or MetaCyc_GIVN_1475_MONOMER

553. MNXR49061_i, EC 3.2.1.21
   beta-D-glucose + a non glucosylated glucose acceptor <-> beta-D-glucoside + H2O  (intracellular)
   Genes: MetaCyc_GIVN_3882_MONOMER or MetaCyc_GIVN_434_MONOMER or MetaCyc_GIVN_1068_MONOMER or MetaCyc_GIVN_1138_MONOMER or MetaCyc_GIVN_1147_MONOMER or MetaCyc_GIVN_1475_MONOMER

554. MNXR20531_i, EC 3.2.1.122
   H2O + maltose 6'-phosphate(2-) <-> beta-D-glucose + beta-D-glucose 6-phosphate(2-)  (intracellular)
   Genes: MetaCyc_GIVN_585_MONOMER

555. MNXR19762_i, EC 3.2.1.33
   beta-D-glucose + a debranched limit dextrin <-> a limit dextrin with short branches + H2O  (intracellular)

556. MNXR63669_i, EC 2.4.1.25
   limit dextrin <-> a limit dextrin with short branches  (intracellular)

557. MNXR39730_i, EC 2.4.1.25
   beta-D-glucose + alpha-maltotetraose <-> alpha-maltotriose + beta-maltose  (intracellular)

558. MNXR39720_i, EC 3.2.1.20
   H2O + alpha-maltotriose <-> beta-maltose + alpha-D-glucose  (intracellular)
   Genes: MetaCyc_GIVN_2323_MONOMER or MetaCyc_GIVN_2787_MONOMER or MetaCyc_GIVN_2997_MONOMER

559. MNXR61734_i, EC 3.2.1.1, 3.2.1.98
   H2O + alpha-D-glucose <-> alpha-maltohexaose + alpha-D-glucose  (intracellular)
   Genes: MetaCyc_GIVN_4038_MONOMER

560. MNXR61869_i, EC 3.2.1.1
   H2O + alpha-D-glucose <-> alpha-maltopentaose + alpha-D-glucose  (intracellular)
   Genes: MetaCyc_GIVN_4038_MONOMER